Bacillus subtilis 46.1-3 (Dengtongchu/Genome-metabolic-model): Cofactor and Prosthetic Group Metabolism
Organism: Bacillus subtilis
11 reactions and 19 genes.
The model file names no subsystems; reactions are grouped by the subsystem or pathway that their identifiers have in BiGG, VMH, KEGG or MetaCyc, so a group may be only a fragment of its pathway.

reaction | equation | compartment | EC | gene rule | PMID
ATP:GTP 3'-diphosphotransferase | ATP + GTP → AMP + Guanosine 3'-diphosphate 5'-triphosphate + H+ | cytosol | 2.7.6.5 | NODE_25_length_60630_cov_99_760701_34 | -
Lipoate-ATP adenylate transferase | ATP + H+ + Lipoate → Lipoyl-AMP + Diphosphate | cytosol | - | NODE_20_length_66220_cov_101_777363_28 | -
NAD kinase | ATP + NAD+ → ADP + NADP+ + H+ | cytosol | - | NODE_3_length_177341_cov_106_216489_183 | -
Nicotinamide ribonucleotide phosphohydrolase | H2O + NMN → Phosphate + N Ribosylnicotinamide | cytosol | - | NODE_7_length_140662_cov_102_621764_28 | -
Nucleotide phosphatase | Nicotinate D-ribonucleoside + Phosphate ⇌ Nicotinate + Alpha-D-Ribose 1-phosphate + H+ | cytosol | - | - | -
Hydrogen peroxide reductase (thioredoxin) | Hydrogen peroxide + Reduced thioredoxin → 2 H2O + Oxidized thioredoxin | cytosol | 1.11.1.15, 1.11.1.16 | NODE_10_length_104153_cov_97_679032_66 or NODE_13_length_87913_cov_97_447059_37 or NODE_3_length_177341_cov_106_216489_178 or NODE_53_length_18699_cov_107_549516_11 or NODE_54_length_18196_cov_101_996353_4 or (NODE_10_length_104153_cov_97_679032_66 and NODE_14_length_79216_cov_97_928701_68) or (NODE_13_length_87913_cov_97_447059_37 and NODE_3_length_177341_cov_106_216489_178) or (NODE_13_length_87913_cov_97_447059_37 and NODE_53_length_18699_cov_107_549516_11) or (NODE_13_length_87913_cov_97_447059_37 and NODE_54_length_18196_cov_101_996353_4) or (NODE_18_length_68779_cov_105_125175_35 and NODE_3_length_177341_cov_106_216489_87) or (NODE_53_length_18699_cov_107_549516_10 and NODE_53_length_18699_cov_107_549516_11) or (NODE_13_length_87913_cov_97_447059_37 and NODE_53_length_18699_cov_107_549516_10 and NODE_53_length_18699_cov_107_549516_11) | -
Thiazole phosphate synthesis | ATP + L-Cysteine + 1-deoxy-D-xylulose 5-phosphate + L-Tyrosine → 4-Hydroxy-benzyl alcohol + 4-Methyl-5-(2-phosphoethyl)-thiazole + L-Alanine + AMP + CO2 + H2O + Diphosphate + H+ | cytosol | - | NODE_68_length_8500_cov_104_993334_3 | -
Thiamine diphosphokinase | ATP + Thiamin → AMP + Thiamine diphosphate + H+ | cytosol | - | NODE_2_length_177957_cov_100_067205_77 | -
Glycine-cleavage complex | GcvH N6-(lipoyl)lysine + Glycine + H+ → CO2 + S-Aminomethyldihydrolipoylprotein (gcvH) | cytosol | - | NODE_19_length_66678_cov_103_310894_56 and NODE_8_length_138059_cov_95_423521_60 and NODE_8_length_138059_cov_95_423521_61 | -
Glycine cleavage complex | S-Aminomethyldihydrolipoylprotein (gcvH) + 5,6,7,8-Tetrahydrofolate → Dihydrolipolprotein (gcvH) + 5,10-Methylenetetrahydrofolate + Ammonium | cytosol | - | NODE_19_length_66678_cov_103_310894_56 and NODE_8_length_138059_cov_95_423521_59 | -
Glycine-cleavage complex | Dihydrolipolprotein (gcvH) + NAD+ ⇌ GcvH N6-(lipoyl)lysine + H+ + NADH | cytosol | - | NODE_19_length_66678_cov_103_310894_56 | -

Genes: NODE_19_length_66678_cov_103_310894_56, NODE_8_length_138059_cov_95_423521_60, NODE_8_length_138059_cov_95_423521_61, NODE_8_length_138059_cov_95_423521_59, NODE_25_length_60630_cov_99_760701_34, NODE_20_length_66220_cov_101_777363_28, NODE_3_length_177341_cov_106_216489_183, NODE_7_length_140662_cov_102_621764_28, NODE_10_length_104153_cov_97_679032_66, NODE_13_length_87913_cov_97_447059_37, NODE_3_length_177341_cov_106_216489_178, NODE_53_length_18699_cov_107_549516_11, NODE_54_length_18196_cov_101_996353_4, NODE_14_length_79216_cov_97_928701_68, NODE_18_length_68779_cov_105_125175_35, NODE_3_length_177341_cov_106_216489_87, NODE_53_length_18699_cov_107_549516_10, NODE_68_length_8500_cov_104_993334_3, NODE_2_length_177957_cov_100_067205_77